One subsystem of SRR9205541.asm1 (Gibbons-Lab/2021_microbiome_course_data), a genome-scale metabolic model of an organism or community that the file does not name: 4 reactions and 3 genes.
The model file names no subsystems; reactions are grouped by the subsystem or pathway that their identifiers have in BiGG, VMH, KEGG or MetaCyc, so a group may be only a fragment of its pathway.

- H2O + Se-Adenosylselenohomocysteine => Adenosine + Selenohomocysteine in the cytosol. Se-Adenosylselenohomocysteine hydrolase (EC 3.3.1.1), encoded by k141_11_136. MetaNetX MNXR104302.
- H2O + Se-Adenosylselenohomocysteine <=> Adenosine + Selenohomocysteine in the cytosol. Se-Adenosylselenohomocysteine hydrolase (EC 3.3.1.1), encoded by k141_11_136. MetaNetX MNXR104302.
- O-Acetyl-L-serine + Selenide => Acetate + Selenocysteine in the cytosol. O3-Acetyl-L-serine acetate-lyase (adding hydrogen sulfide), cytosol (EC 2.5.1.47), encoded by k141_19_123. KEGG R03601; MetaNetX MNXR95414.
- Nicotinamide adenine dinucleotide phosphate - reduced + Selenocysteine => L-Alanine + Nicotinamide adenine dinucleotide phosphate + Selenide in the cytosol. Selenocysteine lyase (nadph), encoded by k141_4_40. MetaNetX MNXR104313.

Subsystem: Selenoamino acid metabolism